Ascorbate and aldarate metabolism in an organism or community that the file does not name
Subsystem of S64_minglc_871_04-11-2021 (andreas-wagner-uzh/community-assembly-2022), a genome-scale metabolic model of an organism or community that the file does not name. It holds 9 reactions.
The model file names no subsystems; reactions are grouped by the subsystem or pathway that their identifiers have in BiGG, VMH, KEGG or MetaCyc, so a group may be only a fragment of its pathway.

reaction | equation | compartment | EC | gene rule | PMID
R02526: L-Arabinono-1,4-lactone lactonohydrolase | H2O + L-Arabinono-1,4-lactone <=> L-Arabinonate | cytosol | - | - | -
R02522: L-Arabinonate hydro-lyase | L-Arabinonate <=> H2O + 2-Dehydro-3-deoxy-L-pentonate | cytosol | - | - | -
R02278: 2-Dehydro-3-deoxy-L-arabinonate hydro-lyase | 2-Dehydro-3-deoxy-L-pentonate <=> H2O + 2,5-Dioxopentanoate | cytosol | - | - | -
R02279: 5-Dehydro-4-deoxy-D-glucarate hydro-lyase (decarboxylating) | 5dh4dglc <=> H2O + CO2 + 2,5-Dioxopentanoate | cytosol | - | - | -
R01335: rxn05974 | Pyruvate + glyclt <=> H2O + (4S)-5-Hydroxy-2,4-dioxopentanoate | cytosol | - | - | -
R03186: rxn02280 | 2 Monodehydroascorbate <=> L-Ascorbate + Dehydroascorbate | cytosol | - | - | -
R03277: rxn02346 | Pyruvate + 2h3oppan <=> 2-Dehydro-3-deoxy-D-glucarate | cytosol | - | - | -
R03183: L-Gulono-1,4-lactone:NADP+ 1-oxidoreductase | NADP + L-Gulonolactone <=> NADPH + H+ + Glucurone | cytosol | - | - | -
R02957: D-Glucuronolactone:NAD+ oxidoreductase | 2 H2O + NAD + Glucurone <=> NADH + H+ + glcr | cytosol | - | - | -